AGORA2 Escherichia coli STEC B2F1: Pyrimidine synthesis
Organism: Escherichia coli STEC B2F1
23 reactions and 17 genes.

1. Carbamoyl-Phosphate Synthase (Glutamine-Hydrolysing) (CBPS), EC 6.3.5.5
   2 ATP + L-glutamine + H2O + Bicarbonate → 2 ADP + Carbamoyl phosphate + L-glutamate + 2 H+ + phosphate  (cytosol)
   Genes: 754084.3.4675_4.peg or 754084.3.4676_1.peg

2. aspartate carbamoyltransferase (ASPCT), EC 2.1.3.2
   L-aspartate + Carbamoyl phosphate → N-Carbamoyl-L-aspartate + H+ + phosphate  (cytosol)
   Genes: 754084.3.4495_5.peg

3. Dihydroorotase (DHORTS), EC 3.5.2.3
   (S)-dihydroorotate + H2O ⇌ N-Carbamoyl-L-aspartate + H+  (cytosol)
   Genes: 754084.3.964_6.peg

4. CTP Synthase (Glutamine) (CTPS2), EC 6.3.4.2
   ATP + L-glutamine + H2O + UTP → ADP + CTP + L-glutamate + 2 H+ + phosphate  (cytosol)
   Genes: 754084.3.2856_19.peg

5. dihydoorotic acid dehydrogenase (quinone8) (DHORD2), EC 1.3.5.2
   (S)-dihydroorotate + Ubiquinone-8 → Orotate + Ubiquinol-8  (cytosol)
   Genes: 754084.3.837_12.peg

6. Orotidine-5-phosphate pyrophosphate phosphoribosyltransferase (OROTPT), EC 2.4.2.10
   Orotate + 5-Phospho-alpha-D-ribose 1-diphosphate → Orotidine 5-phosphate + Diphosphate  (cytosol)
   Genes: 754084.3.3848_13.peg

7. Orotidine-5-Phosphate Decarboxylase (OMPDC), EC 4.1.1.23
   H+ + Orotidine 5-phosphate → CO2 + UMP  (cytosol)
   Genes: 754084.3.1428_14.peg

8. dihydroorotic acid (menaquinone-8) (DHORD5), EC 1.3.5.2
   (S)-dihydroorotate + Menaquinone 8 → Menaquinol 8 + Orotate  (cytosol)
   Genes: 754084.3.837_12.peg

9. Uridine Kinase (ATP:Uridine) (URIK1), EC 2.7.1.213, 2.7.1.48
   ATP + Uridine → ADP + H+ + UMP  (cytosol)
   Genes: BC34_RS12525

10. cytidine kinase (dCTP:Cytidine) (URIK10), EC 2.7.1.48
   Cytidine + dCTP → CMP + dCDP + H+  (cytosol)
   Genes: BC34_RS12525

11. cytidine kinase (dUTP:Cytidine) (URIK11), EC 2.7.1.48
   Cytidine + dUTP → CMP + dUDP + H+  (cytosol)
   Genes: BC34_RS12525

12. cytidine kinase (dATP:Cytidine) (URIK12), EC 2.7.1.48
   Cytidine + dATP → CMP + dADP + H+  (cytosol)
   Genes: BC34_RS12525

13. cytidine kinase (dGTP:Cytidine) (URIK13), EC 2.7.1.48
   Cytidine + dGTP → CMP + dGDP + H+  (cytosol)
   Genes: BC34_RS12525

14. cytidine kinase (dTTP:Cytidine) (URIK14), EC 2.7.1.48
   Cytidine + dTTP → CMP + dTDP + H+  (cytosol)
   Genes: BC34_RS12525

15. uridine kinase (GTP:Uridine) (URIK2), EC 2.7.1.48
   GTP + Uridine → GDP + H+ + UMP  (cytosol)
   Genes: BC34_RS12525

16. uridine kinase (ITP:Uridine) (URIK3), EC 2.7.1.48
   ITP(3-) + Uridine → H+ + IDP(3-) + UMP  (cytosol)
   Genes: BC34_RS12525

17. uridine kinase (UTP:Uridine) (URIK4), EC 2.7.1.48
   Uridine + UTP → H+ + UDP + UMP  (cytosol)
   Genes: BC34_RS12525

18. uridine kinase (dCTP:Uridine) (URIK5), EC 2.7.1.48
   dCTP + Uridine → dCDP + H+ + UMP  (cytosol)
   Genes: BC34_RS12525

19. uridine kinase (dUTP:Uridine) (URIK6), EC 2.7.1.48
   dUTP + Uridine → dUDP + H+ + UMP  (cytosol)
   Genes: BC34_RS12525

20. uridine kinase (dATP:Uridine) (URIK7), EC 2.7.1.48
   dATP + Uridine → dADP + H+ + UMP  (cytosol)
   Genes: BC34_RS12525

21. uridine kinase (dGTP:Uridine) (URIK8), EC 2.7.1.48
   dGTP + Uridine → dGDP + H+ + UMP  (cytosol)
   Genes: BC34_RS12525

22. uridine kinase (dTTP:Uridine) (URIK9), EC 2.7.1.48
   dTTP + Uridine → dTDP + H+ + UMP  (cytosol)
   Genes: BC34_RS12525

23. yUMP synthetase (YUMPS), EC 4.2.1.70
   alpha-D-Ribose 5-phosphate + uracil ⇌ H2O + Pseudouridine 5-phosphate  (cytosol)
   Genes: (BC34_RS07020 and BC34_RS11345) or (BC34_RS17965 and BC34_RS17720 and BC34_RS11995 and BC34_RS00660 and BC34_RS10090 and BC34_RS15895)